gapfilled_cpd00254_c0 (C-CoMP-STC/GEM-mit1002): Exchange and demand reactions
Organism: an organism or community that the file does not name
1299 reactions.

Boundary reactions, extracellular, both ways: H+; Fumarate; Succinate; Pb; PPi; L-Proline; Na+; Cd2+; Cbl; Inosine; L-Glutamate; Cytidine; Ca2+; Cu2+; Thymidine; (R)-3-Hydroxybutanoate; NH3; Ni2+; K+; Glycerol; Phosphate; Deoxyadenosine; Uridine; Palmitate; D-Glucose; Deoxycytidine; Carnitine; Xylose; L-Aspartate; L-Alanine; XAN; Allantoin; Heme; D-Alanine; Galactose; Cytosine; Glycine; Thiamin; Acetoacetate; Butyrate; L-Lactate; Zn2+; Sulfate; BET; Myristic acid; Mn2+; Guanosine; Hg2+; Vitamin B12; Choline; Uracil; ocdca; Adenine; Calomide; H2O; Mg; fe3; O2; Methanol; CO2; Enterobactin; Fe-enterochlin.

Boundary reactions, cytosol, leaves the system: S-Adenosyl-4-methylthio-2-oxobutanoate; Biomass; glycogen(n-1); 5'-Deoxyadenosine; p-Cresol; ABEE; 2-Amino-4-hydroxy-6-hydroxymethyl-7-8-dihydropteridinediphosphate; PPi; H+; Dihydropteroate; ATP; Glycine; gamma-Glutamylcysteine; ADP; Phosphate; GSH; Lipoamide; 2-Methyl-1-hydroxypropyl-TPP; TPP; S-(2-Methylpropionyl)-dihydrolipoamide; IMP; PRPP; HYXN; Acetyl-CoA; L-Serine; CoA; O-Acetyl-L-serine; CMP; CDP; Fumarate; UDP-N-acetylglucosamine; Undecaprenyl-diphospho-N-acetylmuramoyl-L-alanyl-D-glutamyl-meso-2-6-diaminopimeloyl-D-alanyl-D-alanine; UDP; Undecaprenyl-diphospho-N-acetylmuramoyl--N-acetylglucosamine-L-ala-D-glu-meso-2-6-diaminopimeloyl-D-ala-D-ala; H2O; Isochorismate; Pyruvate; 2,3-Dihydroxy-2,3-dihydrobenzoate; fa6; AMP; fa6coa; L-Glutamate; L-Cysteine; dCDP; dCTP; Oxaloacetate; CO2; Phosphoenolpyruvate; 2-Hydroxyethyl-ThPP; S-Acetyldihydrolipoamide; Maltose; D-Glucose; dTDP-4-oxo-6-deoxy-D-glucose; dTDP-4-oxo-L-rhamnose; Myristoyl-ACP; Myristoyl-CoA; ACP; 2'-Deoxy-5-hydroxymethylcytidine-5'-diphosphate; 2'-Deoxy-5-hydroxymethylcytidine-5'-triphosphate; DNA replication; H2; Ubiquinone-8; Ubiquinol-8; 1-deoxy-D-xylulose5-phosphate; 3-Amino-2-oxopropyl phosphate; Pyridoxine phosphate; Oxalosuccinate; 2-Oxoglutarate; (S)-3-Hydroxyisobutyryl-CoA; 3-Hydroxyisobutyrate; CDP-1,2-diisohexadecanoylglycerol; Diisohexadecanoylphosphatidylserine; N2-Succinyl-L-ornithine; N-Succinyl-L-glutamate 5-semialdehyde; NAD; Betaine aldehyde; NADH; BET; Diisohexadecanoylphosphatidylglycerophosphate; Diisohexadecanoylphosphatidylglycerol; gly-asp-L; L-Aspartate; GTP; Sulfate; GDP; APS; dCMP; Adenylosuccinate; Cytidine; CTP; 4-phosphopantothenate; (R)-4'-Phosphopantothenoyl-L-cysteine; UDP-glucose; UDPglucuronate; L-Glutamyl 5-phosphate; O2; Catechol; 2-Hydroxymuconic semialdehyde; 10-Formyltetrahydrofolate; 10-Formyl-THF-L-glutamate; N-Acetyl-L-glutamate; Deoxycytidine; Succinate; D-fructose-6-phosphate; D-fructose-1,6-bisphosphate; 1-Acyl-sn-glycero-3-phosphoethanolamine hexadec-9-enoyl; Glycerophosphoethanolamine; hexadecenoate; 3-Oxopropanoate; Pb; L-histidinol-phosphate; imidazole acetol-phosphate; UroporphyrinogenI; CoproporphyrinogenI; Dihydroneopterin; Glycolaldehyde; 6-hydroxymethyl dihydropterin; NH3; H2O2; 7,8-Dihydroneopterin 3'-triphosphate; Dihydroneopterin phosphate; AICAR; 5-Amino-4-imidazolecarboxyamide; Glycerol-3-phosphate; CDP-1,2-diisopentadecanoylglycerol; Diisopentadecanoylphosphatidylglycerophosphate; FADH2; FAD; fa4coa; 1-anteisopentadecanoyl-sn-glycerol 3-phosphate; 1-tetradecanoyl-sn-glycerol 3-phosphate; 1,2-ditetradecanoyl-sn-glycerol 3-phosphate; 1,2-diisohexadecanoyl-sn-glycerol 3-phosphate; 2,3-Dihydroxy-isovalerate; 3-Methyl-2-oxobutanoate; (R)-3-Hydroxyoctanoyl-[acyl-carrier protein]; (2E)-Octenoyl-[acp]; fa11coa; 1-isoheptadecanoyl-sn-glycerol 3-phosphate; D-Ribulose5-phosphate; Formate; 3-4-dihydroxy-2-butanone4-phosphate; 12-methyl-3-hydroxy-tetra-decanoyl-ACP; 12-methyl-trans-tetra-dec-2-enoyl-ACP; Glycerone-phosphate; 2-Phenylacetamide; PACT; LACT; Galactose; Quinolinate.

Boundary reactions, cytosol, leaves the system: Iminoaspartate; S-(Hydroxymethyl)glutathione; S-Formylglutathione; 5-Methylthioadenosine; Adenine; 5-Methylthio-D-ribose; CDP-1,2-diisotetradecanoylglycerol; Diisotetradecanoylphosphatidylserine; D-Arabinose5-phosphate; Bis(5'-adenosyl) pentaphosphate; 8-methyl-3-hydroxy-decanoyl-ACP; 8-methyl-trans-dec-2-enoyl-ACP; D-Erythrose4-phosphate; 4-Phosphoerythronate; two disacharide linked murein units, tetrapeptide corsslinked tetrapeptide (A2pm->D-ala) (middle of chain); two linked disacharide tetrapeptide murein units (uncrosslinked, middle of chain); 3-Oxo-2-methylpropanoate; Propionyl-CoA; Orotidylic acid; UMP; 4-Methyl-5--2-phosphoethyl-thiazole; 4-Amino-2-methyl-5-diphosphomethylpyrimidine; Thiamine phosphate; 2-dodecanoyl-sn-glycerol 3-phosphate; ddca; NADP; 5-Methyltetrahydrofolate; NADPH; 5-10-Methylenetetrahydrofolate; S-Adenosyl-homocysteine; 5-Methyltetrahydropteroyltri-L-glutamate; S-Adenosyl-L-methionine; Tetrahydropteroyltri-L-glutamate; dATP; Uridine; dADP; 1,2-Diacyl-sn-glycerol ditetradec-7-enoyl; 1,2-ditetradec-7-enoyl-sn-glycerol 3-phosphate; XAN; XTP; XMP; 1,2-Dianteisoheptadecanoyl-sn-glycerol; 1,2-dianteisoheptadecanoyl-sn-glycerol 3-phosphate; Octodecanoyl-ACP; strcoa; Indoleglycerol phosphate; Glyceraldehyde3-phosphate; indol; 1-dodecanoyl-sn-glycerol 3-phosphate; Maltopentaose; Glucose-1-phosphate; Maltotetraose; Lipid A disaccharide; Lipid IV(A); UDP-MurNAc; L-alanine-D-glutamate-meso-2,6-diaminoheptanedioate-D-alanine; UDP-N-acetylmuramoyl-L-alanyl-D-gamma-glutamyl-meso-2,6-diaminopimelate-D-alanine; 3-Deoxy-D-manno-octulosonate8-phosphate; Gly-Phe; L-Phenylalanine; 4-Phospho-L-aspartate; L-Proline; Na+; CDP-1,2-ditetradec-7-enoylglycerol; 3-Hydroxy-L-kynurenine; L-Alanine; 3-Hydroxyanthranilate; Pyridoxamine phosphate; Pyridoxal phosphate; 2-octadec-11-enoyl-sn-glycerol 3-phosphate; octadecenoate; cAMP; Butyryl-ACP; Malonyl-acyl-carrierprotein-; 3-Oxohexanoyl-[acp]; L-Histidine; Urocanate; Hexanoyl-CoA; 3-Oxooctanoyl-CoA; 5-methyl-3-hydroxy-hexanoyl-ACP; 5-methyl-trans-hex-2-enoyl-ACP; Cd2+; H2S2O3; trdrd; Acetate; Sulfite; trdox; L-Glutamine; L-Asparagine; 2-Methylbutyryl-CoA; Tiglyl-CoA; CDP-1,2-ditetradecanoylglycerol; phosphatidylserine ditetradecanoyl; 3-Carboxy-1-hydroxypropyl-ThPP; S-Succinyldihydrolipoamide; Hexadecenoyl-ACP; Cbl; CDP-1,2-dihexadec-9-enoylglycerol; phosphatidylserine dihexadec-9-enoyl; Glycerophosphoglycerol; Glycerol; 2-Isopropylmalate; H2CO3; Holo-[carboxylase]; Carboxybiotin-carboxyl-carrier protein; H2S; Shikimate; 3-phosphoshikimate; Nicotinate ribonucleotide; Nicotinate D-ribonucleoside; Prephenate; p-hydroxyphenylpyruvate; D-Mannose1-phosphate; GDP-mannose; 3-phosphoadenylylsulfate; Octanoyl-CoA; (2E)-Octenoyl-CoA; 3MOP; 2-Methyl-1-hydroxybutyl-TPP; LL-2,6-Diaminopimelate; meso-2,6-Diaminopimelate; Guanosine 3',5'-bis(diphosphate); L-alanylglycine; Nitrite; Menaquinone 8; Menaquinol 8; Inosine; Porphobilinogen; Hydroxymethylbilane; Acetylphosphate; Hexanoyl-ACP; 3-oxooctanoyl-acp; phosphatidylethanolamine ditetradecanoyl; 2-Acyl-sn-glycero-3-phosphoethanolamine dodecanoyl; Dephospho-CoA; 2-Deoxy-D-gluconate; 3-Dehydro-2-deoxy-D-gluconate; ITP; Phosphoribosyl-ATP; 7-methyl-3-hydroxy-octanoyl-ACP; 7-methyl-trans-oct-2-enoyl-ACP; 2-Demethylmenaquinone 8; 2-Demethylmenaquinol 8; 1,3-Bisphospho-D-glycerate; Inositol 1-phosphate; L-Inositol; S-Dihydroorotate; Orotate; 5-Dehydro-4-deoxy-D-glucuronate; 2,5-Diketo-3-deoxy-D-gluconate.

Boundary reactions, cytosol, leaves the system: UroporphyrinogenIII; phosphatidylserine dioctadecanoyl; phosphatidylethanolamine dioctadecanoyl; (S)-3-Hydroxybutyryl-CoA; Acetoacetyl-CoA; Undecaprenylphosphate; UDPMurAc(oyl-L-Ala-D-gamma-Glu-L-Lys-D-Ala-D-Ala); MurAc(oyl-L-Ala-D-gamma-Glu-L-Lys-D-Ala-D-Ala)-diphospho- undecaprenol; Ca2+; DAHP; 5-Dehydroquinate; ADPglucose; Dodecanoyl-ACP; (2E)-Dodecenoyl-[acp]; Cu2+; Cob(I)yrinate diamide; Triphosphate; Adenosyl cobyrinate diamide; Tetrahydrofolate; L-Argininosuccinate; L-Arginine; Lauroyl-CoA; L-Histidinol; 1-octadec-11-enoyl-sn-glycerol 3-phosphate; Homogentisate; 4-Maleylacetoacetate; CDP-1,2-dianteisopentadecanoylglycerol; Dianteisopentadecanoylphosphatidylserine; (2E)-Dodecenoyl-CoA; GMP; Guanosine; dTDPglucose; Riboflavin; Reduced riboflavin; L-2-Lysophosphatidylethanolamine; UTP; Acetaldehyde; 2-C-methyl-D-erythritol4-phosphate; N-Acetyl-L-aspartate; Selenomethionine; Se-Adenosylselenomethionine; (R)-3-Hydroxybutanoyl-[acyl-carrier protein]; But-2-enoyl-[acyl-carrier protein]; 2,5-Diamino-6-(5'-triphosphoryl-3',4'-trihydroxy-2'-oxopentyl)- amino-4-oxopyrimidine; 4-(Phosphonooxy)-threonine; 2-Amino-3-oxo-4-phosphonooxybutyrate; Thymidine; TTP; dTDP; 2-methyl-3-hydroxy-butyryl-CoA; 2-Methylacetoacetyl-CoA; Chorismate; Anthranilate; Palmitoyllipoteichoic acid (n=24), linked, unsubstituted; Palmitoyllipoteichoic acid (n=24), linked, N-acetyl-D-glucosamine; gly-pro-L; dGTP; dGDP; Phosphatidylglycerophosphate dihexadec-9-enoyl; Phosphatidylglycerol dihexadec-9-enoyl; dGMP; Deoxyguanosine; fa4; Acetoacetyl-ACP; 2-Acyl-sn-glycero-3-phosphoethanolamine (n-C16:0); Palmitate; 3-Oxooctodecanoyl-ACP; 3-Hydroxyoctodecanoyl-ACP; (R)-3-Hydroxybutanoate; L-Histidinal; D-Ribulose 1,5-bisphosphate; 1,2-diisotetradecanoyl-sn-glycerol 3-phosphate; Dianteisopentadecanoylphosphatidylglycerophosphate; L-3-Cyanoalanine; gamma-Glutamyl-beta-cyanoalanine; 1-Acyl-sn-glycero-3-phosphoglycerol hexadec-9-enoyl; N-Acetyl-D-glucosamine(anhydrous)N-Acetylmuramyl-tetrapeptide; N-Acetyl-D-glucosamine; 1,6-anhydrous-N-Acetylmuramyl-tetrapeptide; 2-Acyl-sn-glycero-3-phosphoglycerol dodecanoyl; (R)-3-Hydroxyacyl-[acyl-carrier protein]; 2,5-Diamino-6-(5'-phosphoribosylamino)-4-pyrimidineone; Dihydrolipoamide; Isobutyryl-CoA; beta-D-Glucose 6-phosphate; L-Lactate; Phenylpyruvate; 2-Hydroxyphenylacetate; Ni2+; 1-hexadecanoyl-sn-glycerol 3-phosphate; O-Succinyl-L-homoserine; Homocysteine; HMA; (2E)-Tetradecenoyl-[acp]; Formamidopyrimidine nucleoside triphosphate; 2,5-Diaminopyrimidine nucleoside triphosphate; Octadecanoyl-ACP; 1-octadecanoyl-sn-glycerol 3-phosphate; 1,2-Diisopentadecanoyl-sn-glycerol; 1,2-diisopentadecanoyl-sn-glycerol 3-phosphate; 2-Methylcitrate; Glycerophosphocholine; Choline; Glyoxalate; Anteisopentadecanoyllipoteichoic acid (n=24), linked, unsubstituted; Anteisopentadecanoyllipoteichoic acid (n=24), linked, N-acetyl-D-glucosamine; CDP-1,2-dihexadecanoylglycerol; Phosphatidylglycerophosphate dihexadecanoyl; O-Acetyl-L-homoserine; K+; Decanoyl-ACP; 3-oxododecanoyl-acp; (S)-Hydroxydecanoyl-CoA; (2E)-Decenoyl-CoA; 2-Octaprenyl-3-methyl-5-hydroxy-6-methoxy-1,4-benzoquinone; HMG-CoA; 3-Methylglutaconyl-CoA; 5-10-Methenyltetrahydrofolate; hexadecanoyl-acp; Palmitoyl-CoA; 1,2-Diacyl-sn-glycerol dioctadec-11-enoyl; 1,2-dioctadec-11-enoyl-sn-glycerol 3-phosphate; KDO; L-Aspartate4-semialdehyde; Dihydrodipicolinate; 1,2-Diacyl-sn-glycerol dihexadecanoyl; 1,2-dihexadecanoyl-sn-glycerol 3-phosphate; (S)-3-Hydroxydodecanoyl-CoA; Glycerate; Tartronate semialdehyde; Gly-Tyr; L-Tyrosine; CDP-1,2-dioctadec-11-enoylglycerol; Phosphatidylglycerophosphate dioctadec-11-enoyl; 1-Pyrroline-5-carboxylate; 2-octadecanoyl-sn-glycerol 3-phosphate; ocdca; fa3coa; 1-isopentadecanoyl-sn-glycerol 3-phosphate; 3-oxotetradecanoyl-acp; Urate; Isocitrate; Isopentenyldiphosphate; all-trans-Hexaprenyl diphosphate; all-trans-Heptaprenyl diphosphate; N-Carbamoyl-L-aspartate; L-Methionine; Aminoacetone; 2-Oxopropanal; Succinyl-CoA.

Boundary reactions, cytosol, leaves the system: L-Homoserine; Guanosine 5'-triphosphate,3'-diphosphate; L-Malate; 2-Acyl-sn-glycero-3-phosphoethanolamine octadec-11-enoyl; IDP; tRNA-Glu; L-Glutamyl-tRNA-Glu; Heme; Farnesyldiphosphate; hemeO; Methylisocitrate; 3-Methyl-1-hydroxybutyl-TPP; S-(3-Methylbutanoyl)-dihydrolipoamide-E; FMN; Sedoheptulose 1,7-bisphosphate; Undecaprenyl-diphospho-N-acetylmuramoyl-(N-acetylglucosamine)-L-alanyl-D-glutamyl-L-lysyl-D-alanyl-D-alanine; Undecaprenyl-diphospho-N-acetylmuramoyl-(N-acetylglucosamine)-L-alanyl-D-glutaminyl-L-lysyl-D-alanyl-D-alanine; 5-Aminolevulinate; Malonyl-CoA; 1,2-dioctadecanoyl-sn-glycerol 3-phosphate; Gly-Gln; Benzamide; Benzoate; Phosphopantetheine; Deoxyadenosine; 1,6-anhydrous-N-Acetylmuramate; MurNAc 6-phosphate; Phosphoribosyl-AMP; phosphoribosylformiminoaicar-phosphate; 2-Keto-3-deoxy-6-phosphogluconate; Precorrin 2; Sirohydrochlorin; 2-Acyl-sn-glycero-3-phosphoethanolamine tetradecanoyl; Myristic acid; L-Isoleucine; 11-methyl-3-hydroxy-dodecanoyl-ACP; 11-methyl-trans-dodec-2-enoyl-ACP; Tetrahydrobiopterin; Dihydrobiopterin; (S)-3-Hydroxyhexadecanoyl-CoA; (2E)-Hexadecenoyl-CoA; Mevalonic acid; D-Glucosamine phosphate; 2,3-Dihydroxy-3-methylvalerate; (R)-3-Hydroxy-3-methyl-2-oxopentanoate; 4--1-D-Ribitylamino-5-aminouracil; 6-7-Dimethyl-8--1-D-ribityllumazine; Diisohexadecanoylphosphatidylethanolamine; S-Ribosylhomocysteine; ala-L-Thr-L; L-Threonine; 6-methyl-3-hydroxy-octanoyl-ACP; 6-methyl-trans-oct-2-enoyl-ACP; D-Alanine; D-Glutamate; 2-Oxobutyrate; 2-Acyl-sn-glycero-3-phosphoethanolamine (n-C18:0); L-Glutamate1-semialdehyde; ribose-5-phosphate; RNA transcription; 3-Dehydroshikimate; (2E)-Decenoyl-[acp]; Acrylyl-CoA; 2-Octaprenyl-3-methyl-5-hydroxy-6-methoxy-1,4-benzoquinol; D-Tagatose 6-phosphate; D-Tagatose 1,6-biphosphate; 4-Guanidinobutanamide; 4-Guanidinobutanoate; Xanthosine; D-Ribose; 5-Phosphoribosylamine; 2-phospho-4--cytidine5-diphospho-2-C-methyl-D-erythritol; 2-C-methyl-D-erythritol2-4-cyclodiphosphate; (R)-3-hydroxy-cis-dodec-5-enoyl-[acyl-carrier protein]; trans-3-cis-5-dodecenoyl-[acyl-carrier protein]; Hydroxypyruvate; CDP-1,2-dioctadecanoylglycerol; phosphoribulosylformimino-AICAR-phosphate; CDP-1,2-dianteisoheptadecanoylglycerol; Dianteisoheptadecanoylphosphatidylserine; R-3-hydroxypalmitoyl-acyl-carrierprotein-; 3-oxohexadecanoyl-acp; N-Acetyl-D-glucosamine 6-phosphate; apo-ACP; 2-keto-3-deoxygluconate; HCN; Thiocyanate; 4-Imidazolone-5-propanoate; N-Formimino-L-glutamate; Adenosine; L-Valine; D-Lactate; two linked disacharide pentapeptide and tetrapeptide murein units (uncrosslinked, middle of chain); Biotinyl-5-AMP; Apo-[carboxylase]; Glycogen; 1-Acyl-sn-glycero-3-phosphoglycerol octadecanoyl; Deoxyuridine; dUMP; (R)-3-hydroxy-cis-vacc-11-enoyl-[acyl-carrier protein]; trans-3-cis-11-vacceoyl-[acyl-carrier protein]; Gly-Cys; 1-tetradec-7-enoyl-sn-glycerol 3-phosphate; tetradecenoate; Cytochrome c2+; Cytochrome c3+; 4-Hydroxybenzoate; Solanesyl diphosphate; Nonaprenyl-4-hydroxybenzoate; applipoprotein; phosphatidylethanolamine dihexadecanoyl; Lipoprotein; 1,2-didodecanoyl-sn-glycerol 3-phosphate; CDP-1,2-didodecanoylglycerol; 2-hexadec-9-enoyl-sn-glycerol 3-phosphate; O2-; 14-methyl-3-hydroxy-hexa-decanoyl-ACP; 14-methyl-trans-hexa-dec-2-enoyl-ACP; D-3-Hydroxydodecanoyl-[acp]; 3-Oxoadipate; 3-Oxoadipyl-CoA; Agmatine; CoproporphyrinogenIII; ProtoporphyrinogenIX; beta-D-Glucose 1-phosphate; Aminoacetaldehyde; Carnitine; Toxopyrimidine; 4-Amino-5-phosphomethyl-2-methylpyrimidine; Xylose; Acetyl-maltose; Ala-Gln; UDP-2,3-bis(3-hydroxytetradecanoyl)glucosamine; Lipid X; Mercaptopyruvate; Phosphatidylglycerol dihexadecanoyl; 2-Acyl-sn-glycero-3-phosphoglycerol hexadecanoyl; Maltohexaose; Nicotinamide ribonucleotide; N-Ribosylnicotinamide; Ala-Leu; L-Leucine; dUTP; dUDP; O-Phospho-L-homoserine; N2-Succinyl-L-arginine; L-Lysine; L-beta-Lysine; 4--cytidine5-diphospho-2-C-methyl-D-erythritol; phosphatidylserine didodecanoyl.

Boundary reactions, cytosol, leaves the system: phosphatidylethanolamine didodecanoyl; 3-Phosphoglycerate; gly-glu-L; Inositol 3-phosphate; D-Galacturonate; D-Tagaturonate; 5-O--1-Carboxyvinyl-3-phosphoshikimate; 15-methyl-3-hydroxy-hexa-decanoyl-ACP; 15-methyl-trans-hexa-dec-2-enoyl-ACP; Geranoyl-CoA; Isohexenyl-glutaconyl-CoA; fa12; fa12coa; UDP-galactose; AppppA; BIOT; tRNA(Pro); L-Prolyl-tRNA(Pro); 1-Acyl-sn-glycero-3-phosphoethanolamine tetradecanoyl; Neu5Ac; N-Acetyl-D-mannosamine; Protein biosynthesis; Tetradecenoyl-CoA; n-acetylglutamyl-phosphate; Dianteisopentadecanoylphosphatidylethanolamine; Decanoyl-CoA; UDP-N-acetylmuramoyl-L-alanyl-D-glutamate; UDP-N-acetylmuramoyl-L-alanyl-D-gamma-glutamyl-meso-2-6-diaminopimelate; dTMP; (R)-3-hydroxy-cis-palm-9-eoyl-[acyl-carrier protein]; trans-3-cis-9-palmitoleoyl-[acyl-carrier protein]; GDP-L-rhamnose; GDP-4-oxo-L-rhamnose; phosphatidylethanolamine dihexadec-9enoyl; 4-Oxobutanoate; Oxopent-4-enoate; 1-Hydroxy-2-methyl-2-butenyl 4-diphosphate; DMAPP; Phosphatidylglycerophosphate dioctadecanoyl; Phosphatidylglycerol dioctadecanoyl; L-Kynurenine; 2-Acyl-sn-glycero-3-phosphoglycerol octadecanoyl; Oxalate; Phosphatidylglycerophosphate ditetradec-7-enoyl; Phosphatidylglycerol ditetradec-7-enoyl; 1-Acyl-sn-glycero-3-phosphoglycerol tetradec-7-enoyl; Allantoin; (R)-3-Hydroxydecanoyl-[acyl-carrier protein]; 3-oxodecanoyl-acp; D-erythro-imidazol-glycerol-phosphate; Diisoheptadecanoylphosphatidylglycerophosphate; Diisoheptadecanoylphosphatidylglycerol; 1,2-dihexadec-9-enoyl-sn-glycerol 3-phosphate; Guanine; Imidazole acetaldehyde; 4-Imidazoleacetate; 1,2-dianteisopentadecanoyl-sn-glycerol 3-phosphate; D-3-Hydroxyhexanoyl-[acp]; 6-Phospho-D-gluconate; 5-Formyltetrahydrofolate; L-Tryptophan; 5'-Phosphoribosyl-4-carboxy-5-aminoimidazole; SAICAR; N-Acetyl-D-glucosamine(anhydrous)N-Acetylmuramyl-tripeptide; L-alanine-D-glutamate-meso-2,6-diaminoheptanedioate; N-Acetyl-D-glucosamine(anhydrous)N-Acetylmuramic acid; trans,trans,cis-Geranylgeranyl diphosphate; Glutaryl-CoA; Crotonyl-CoA; D-Xylulose5-phosphate; 3-Isopropylmalate; 2-Isopropylmaleate; 2-isopropyl-3-oxosuccinate; 1,2-Diisohexadecanoyl-sn-glycerol; 2-Acyl-sn-glycero-3-phosphoglycerol tetradec-7-enoyl; Butyryl-CoA; Propionyl phosphate; Uracil; 1,2-Diacyl-sn-glycerol dioctadecanoyl; Gly-Leu; 2-hexadecanoyl-sn-glycerol 3-phosphate; Acetyl-ACP; L-Methionine S-oxide; Amylotriose; Undecaprenyl-diphospho-N-acetylmuramoyl-(N-acetylglucosamine)-L-alanyl-gamma-D-glutamyl-L-lysyl-D-alanyl-D-alanine; Undecaprenyl-diphospho-N-acetylmuramoyl-(N-acetylglucosamine)-L-alanyl-D-isoglutaminyl-L-lysyl-D-alanyl-D-alanine; Carbamoylphosphate; Adenosine 3-5-bisphosphate; Glycerone; S-(2-Methylbutanoyl)-dihydrolipoamide-E; UDP-N-acetylmuramoyl-L-alanine; FAICAR; 2-Phospho-D-glycerate; ala-L-glu-L; Protocatechuate; Hexadecenoyl-CoA; Cytosine; 5-phosphoribosyl-5-carboxyaminoimidazole; Cys-Gly; 2-Acyl-sn-glycero-3-phosphoglycerol tetradecanoyl; N-Formyl-GAR; GAR; Diisopentadecanoylphosphatidylserine; Diisopentadecanoylphosphatidylethanolamine; ala-L-asp-L; Inositol 4-phosphate; 2-Octaprenyl-3-methyl-6-methoxy-1,4-benzoquinone; Formamide; UDP-3-O-(beta-hydroxymyristoyl)-D-glucosamine; Methacrylyl-CoA; D-erythro-3-Methylmalate; ADPribose; 3-Oxodecanoyl-CoA; 4MOP; D-Fructose; (3S)-3-Hydroxyadipyl-CoA; Octanoyl-ACP; 1-Acyl-sn-glycero-3-phosphoethanolamine dodecanoyl; L-Lactaldehyde; 3-Hydroxy-3-(4-methylpent-3-en-1-yl)glutaryl-CoA; 7-Methyl-3-oxo-6-octenoyl-CoA; 8-Amino-7-oxononanoate; 7-8-Diaminononanoate; N-Succinyl-L-glutamate; Octadecenoyl-ACP; Dianteisopentadecanoylphosphatidylglycerol; N-5-phosphoribosyl-anthranilate; 1-(2-carboxyphenylamino)-1-deoxyribulose 5-phosphate; Ethanol; 13-methyl-3-hydroxy-tetra-decanoyl-ACP; 13-methyl-trans-tetra-dec-2-enoyl-ACP; phosphoserine; Thiamin; 1,2-Diisoheptadecanoyl-sn-glycerol; 1,2-diisoheptadecanoyl-sn-glycerol 3-phosphate; fa1coa; 1-isotetradecanoyl-sn-glycerol 3-phosphate; gamma-Glutamyl-3-aminopropiononitrile; R-3-Hydroxyoctadecanoyl-acyl-carrierprotein-; trans-octadec-2-enoyl-[acyl-carrier protein]; Acetoacetate; Fumarylacetoacetate; Dianteisoheptadecanoylphosphatidylglycerophosphate; Dianteisoheptadecanoylphosphatidylglycerol; 3-Oxopalmitoyl-CoA; Precorrin 1; 2-Oxo-3-hydroxy-4-phosphobutanoate; N-Carbamoylputrescine; Putrescine; phosphatidylserine dihexadecanoyl.

Boundary reactions, cytosol, leaves the system: 10-methyl-3-hydroxy-dodecanoyl-ACP; 10-methyl-trans-dodec-2-enoyl-ACP; 2-Acyl-sn-glycero-3-phosphoglycerol octadec-11-enoyl; (2E)-Hexenoyl-[acp]; Deamido-NAD; Isovaleryl-CoA; Dimethylacryloyl-CoA; Phosphatidylglycerophosphate ditetradecanoyl; Phosphatidylglycerol ditetradecanoyl; 5-Amino-6--5-phosphoribosylaminouracil; 2-Octaprenyl-6-methoxy-1,4-benzoquinol; 2-Octaprenyl3-methyl-6-methoxy- 1,4-benzoquinol; Isopentadecanoyllipoteichoic acid (n=24), linked, unsubstituted; Isopentadecanoyllipoteichoic acid (n=24), linked, N-acetyl-D-glucosamine; Propionyladenylate; UppppU; 1-Acyl-sn-glycero-3-phosphoglycerol hexadecanoyl; Butyrate; NO; Nitrate; (S)-Hydroxyoctanoyl-CoA; 1-isohexadecanoyl-sn-glycerol 3-phosphate; 6-phospho-D-glucono-1-5-lactone; Oxidized glutathione; UDP-3-O-(beta-hydroxymyristoyl)-N-acetylglucosamine; Farnesylfarnesylgeraniol; 3-Octaprenyl-4-hydroxybenzoate; Sedoheptulose7-phosphate; 1,2-Dianteisopentadecanoyl-sn-glycerol; PAN; 1,6-anhydrous-N-Acetylmuramyl-tripeptide; L-Methionine (R)-S-oxide; Aminoethanol; CMP-KDO; 3-Oxododecanoyl-CoA; 4-Hydroxy-L-threonine; D-Altronate; Cobinamide; Adenosyl cobinamide; 4-Hydroxy-2-oxoglutarate; UDP-N-acetylglucosamine enolpyruvate; Zn2+; 9-methyl-3-hydroxy-decanoyl-ACP; 9-methyl-trans-dec-2-enoyl-ACP; N-Pantothenoylcysteine; D-mannose-6-phosphate; 2-Acyl-sn-glycero-3-phosphoethanolamine tetradec-7-enoyl; deoxyribose-5-phosphate; Thyminose; 1-Acyl-sn-glycero-3-phosphoethanolamine hexadecanoyl; Lipoylprotein; S-Aminomethyldihydrolipoylprotein; Oxidizedferredoxin; Reducedferredoxin; Diisotetradecanoylphosphatidylethanolamine; Mn2+; (2E)-Tetradecenoyl-CoA; Melibiose; Propionate; fa1; Geranylgeranyl diphosphate; pendp; Melitose; Sucrose; Phosphatidylglycerophosphate didodecanoyl; Phosphatidylglycerol didodecanoyl; 5'-Phosphoribosylformylglycinamidine; AIR; 4-Hydroxy-2-oxovalerate; 1-Acyl-sn-glycero-3-phosphoglycerol dodecanoyl; Hg2+; trans-Octodec-2-enoyl-ACP; 2-tetradecanoyl-sn-glycerol 3-phosphate; Diisotetradecanoylphosphatidylglycerophosphate; Diisotetradecanoylphosphatidylglycerol; CDP-1,2-diisoheptadecanoylglycerol; Diisoheptadecanoylphosphatidylserine; Undecaprenyl diphospho N-acetyl-glucosamine; Hg; phosphatidylserine dioctadec-11-enoyl; Ala-Ala; UDP-N-acetylmuramoyl-L-alanyl-gamma-D-glutamyl-L-lysine; glutaredoxin (reduced); glutaredoxin (oxidized); ADC; Lauroyl-KDO2-lipid IV(A); kdo2-lipid iva; Calomide; (S)-Hydroxyhexanoyl-CoA; 3-Oxohexanoyl-CoA; 2-Phosphoglycolate; Glycolate; Fe2+; fe3; Chitobiose; 4a-Hydroxytetrahydrobiopterin; Glycerophosphoserine; dAMP; D-glucose-6-phosphate; Tetradecenoyl-ACP; 2-Octaprenylphenol; 1-anteisoheptadecanoyl-sn-glycerol 3-phosphate; Peptide-L-methionine; Peptide-L-methionine (R)-S-oxide; D-Mannonate; D-Fructuronate; 4-Aminobutanal; GABA; fa11; Ala-His; 3-Phosphonooxypyruvate; D-Galactose 1-phosphate; Dianteisoheptadecanoylphosphatidylethanolamine; Dihydrolipolprotein; KDO-lipid IV(A); Gly-Met; (2E)-Hexadecenoyl-[acp]; 4-methyl-3-hydroxy-hexanoyl-ACP; 4-methyl-trans-hex-2-enoyl-ACP; 1-Acyl-sn-glycero-3-phosphoethanolamine tetradec-7-enoyl; Pantoate; 2-Dehydropantoate; cis-Aconitate; D-Glucosamine1-phosphate; N-Acetyl-D-glucosamine1-phosphate; Stearoyllipoteichoic acid (n=24), linked, unsubstituted; Stearoyllipoteichoic acid (n=24), linked, N-acetyl-D-glucosamine; fa3; Siroheme; L-2-Amino-acetoacetate; Dethiobiotin; N-Acetyl-D-galactosamine 6-phosphate; D-Galactosamine 6-phosphate; Stachyose; phosphatidylserine ditetradec-7-enoyl; phosphatidylethanolamine ditetradec-7-enoyl; dTDP-rhamnose; D-Glyceraldehyde; 1-hexadec-9-enoyl-sn-glycerol 3-phosphate; TRHL; 1-Acyl-sn-glycero-3-phosphoglycerol tetradecanoyl; Isohexadecanoyllipoteichoic acid (n=24), linked, unsubstituted; Isohexadecanoyllipoteichoic acid (n=24), linked, N-acetyl-D-glucosamine; Citrulline; 2-tetradec-7-enoyl-sn-glycerol 3-phosphate; (R)-3-Hydroxybutanoyl-CoA; three disacharide linked murein units (tetrapeptide crosslinked tetrapeptide (A2pm->D-ala) & tetrapeptide corsslinked tetrapeptide (A2pm->D-ala)) (middle of chain); three disacharide linked murein units (tetrapeptide crosslinked tetrapeptide (A2pm->D-ala), one uncrosslinked tetrapaptide) (middle of chain); two disacharide linked murein units, pentapeptide crosslinked tetrapeptide (A2pm->D-ala) (middle of chain); 1,2-Diacyl-sn-glycerol didodecanoyl.

Boundary reactions, cytosol, leaves the system: Dihydrofolate; Folate; 2-Oxo-3-hydroxyisovalerate; L-Rhamnose; L-Rhamnulose; cis-2-Methylaconitate; (S)-3-Hydroxytetradecanoyl-CoA; met-L-ala-L; 2-Octaprenyl-6-hydroxyphenol; Acetol; XDP; L-Glutamate5-semialdehyde; Acrylate; Acrylamide; Cyanate; Carbamate; GppppG; 5-Hydroxyisourate; 5-Hydroxy-2-oxo-4-ureido-2,5-dihydro-1H-imidazole-5-carboxylate; Tartrate; Palmitoyl-ACP; Geranyldiphosphate; Vitamin B12; Undecaprenyl-diphospho-N-acetylmuramoyl-(N-acetylglucosamine)-L-alanyl-D-glutaminyl-meso-2,6-diaminopimeloyl-D-alanyl-D-alanine; Citrate; phosphatidylethanolamine dioctadec-11-enoyl; UDP-N-acetylmuramoyl-L-alanyl-D-glutamyl-6-carboxy-L-lysyl-D-alanyl- D-alanine; beta-D-Glucose; Peptidoglycan polymer (n-1 subunits); Bactoprenyl diphosphate; Peptidoglycan polymer (n subunits); 2-Acyl-sn-glycero-3-phosphoethanolamine hexadec-9-enoyl; Pantetheine; dITP; dIMP; dIDP; beta-Alanine; 3-Aminopropanal; (2E)-Hexenoyl-CoA; 4-Nitrophenyl phosphate; PNP; Diisoheptadecanoylphosphatidylethanolamine; (R)-3-hydroxy-cis-myristol-7-eoyl-[acyl-carrier protein]; trans-3-cis-7-myristoleoyl-[acyl-carrier protein]; Deoxyinosine; L-Rhamnulose 1-phosphate; Acetamide; Pimeloyl-CoA; Decanoate; tetrahydrodipicolinate; N-Succinyl-L-2-amino-6-oxopimelate; 2-Acetamido-5-oxopentanoate; Indole-3-acetamide; Indoleacetate; Propanal; Optal; Phosphatidylglycerol dioctadec-11-enoyl; Myristoyllipoteichoic acid (n=24), linked, unsubstituted; Myristoyllipoteichoic acid (n=24), linked, N-acetyl-D-glucosamine; Protein dithiol; Protein disulfide; Cystathionine; Allophanate; Diisopentadecanoylphosphatidylglycerol; 2-Aceto-2-hydroxybutanoate; 1-Acyl-sn-glycero-3-phosphoglycerol octadec-11-enoyl; L-Lyxulose; L-Lyxose; Glucuronate; 1,2-Diisotetradecanoyl-sn-glycerol; N-Formylkynurenine; Protoporphyrin; 3-Oxotetradecanoyl-CoA; ALCTT; (R)-S-Lactoylglutathione; 5-Amino-6--5-phosphoribitylaminouracil; 3-oxoadipate-enol-lactone; gly-asn-L; Isotetradecanoyllipoteichoic acid (n=24), linked, unsubstituted; Isotetradecanoyllipoteichoic acid (n=24), linked, N-acetyl-D-glucosamine; Ornithine; 2-Acyl-sn-glycero-3-phosphoglycerol hexadec-9-enoyl; Octadecenoyl-CoA; Pretyrosine; 1,2-Diacyl-sn-glycerol ditetradecanoyl; THF-L-glutamate; Maltoheptaose; N-Succinyl-L-2,6-diaminopimelate; 2-Octaprenyl-6-methoxyphenol; 1,2-Diacyl-sn-glycerol dihexadec-9-enoyl; Manninotriose; 3-Ketoglutaryl-ACP-methyl-ester; 3-Hydroxyglutaryl-ACP-methyl-ester; alpha-L-Rhamnose; beta-L-Rhamnose; (2R,5Z)-4-methyl-5-[2-(phosphonatooxy)ethylidene]-2,5-dihydro-1,3-thiazole-2-carboxylate; O-[S-(6-methoxycarbonylhexanoyl)pantetheine-4'-phosphoryl]-L-serine(1-) residue; Methanol; 7-Hydroxy-7-oxoheptanoyl-[acyl-carrier protein]; 8-amino-2,12,12-trihydroxy-4,4a,5a,6,9,10,11,11a,12,12a-decahydro-[1,3,2]dioxaphosphinino[4',5':5,6]pyrano[3,2-g]pteridine 2-oxide; Thiocarboxylated-MPT-synthases; Molybdopterin; C-terminal Gly-Gly residue; MPT-Synthases [c0]; Carboxyadenylated-MPT-synthases; A(H2); an oxidized electron carrier; (8S)-3',8-cyclo-7,8-dihydroguanosine 5'-triphosphate; Enoylpimeloyl-ACP-methyl-esters; (2S,4S)-4-Hydroxy-2,3,4,5-tetrahydrodipicolinate; 3-hydroxypimeloyl-ACP-methyl-esters; Molybdate; 5'-O-{[({[(5aR,8R,9aR)-2-amino-4-oxo-6-sulfanyl-7-sulfido-3,5,5a,8,9a,10-hexahydro-4H-pyrano[3,2-g]pteridin-8-yl]methoxy}phosphinato)oxy]phosphinato}adenosine; Mo-molybdopterin; Iminoglycine; C-terminal Gly-NH-CH(2)-C(O)SH residue; Enoylglutaryl-ACP-methyl-esters; Glutaryl-ACP-methyl-esters; Reduced-Flavoproteins; Cbi(II); Oxidized-Flavoproteins; bis(molybdenum cofactor); bis(guanylyl molybdopterin) cofactor; 4-O-Phospho-alpha-Kdo-(2->6)-lipid IVA; (2S)-2-amino-5-[(3-aminopropyl)amino]pentanoate; Spermidine; cis-3-Decenoyl-[acyl-carrier protein]; MCD; Malonyl-acp-methyl-ester; 2,5-diamino-6-ribitylamino-4(3H)-pyrimidinone 5'-phosphate; CO; FMNH2; DMAP; 3,3,4,5-tetramethyl-7-[(2S,3S,4R)-2,3,4-trihydroxy-5-(phosphonatooxy)pentyl]-2,3-dihydro-1H,7H-naphtho[1,8-fg]pteridine-9,11(8H,10H)-dione; 3-Ketopimeloyl-ACP-methyl-esters; Allysine; Adenylated-ThiS-Proteins; (S)-(+)-allantoin; MGD; 2-(2-Carboxy-4-methylthiazol-5-yl)ethyl phosphate; Cytochrome-C-red; Cytochrome-C-ox; Hydracrylic acid; Base Q; 7-Cyano-7-deazaguanine; (2Z)-3-(carbamoylamino)prop-2-enoate; (2Z)-3-aminoprop-2-enoate; (2Z)-3-(carbamoylamino)prop-2-eneperoxoic acid; (2Z)-3-aminoprop-2-eneperoxoic acid; (2R)-2-azaniumyl-4-{[(2R)-2-azaniumyl-2-carboxylatoethyl]sulfanyl}butanoate.

Boundary reactions, cytosol, leaves the system: 2-Octaprenyl-6-methoxy-1,4-benzoquinone; 2-Dehydro-3-deoxy-D-galactonate 6-phosphate; galacturonate; Oxidized-flavodoxins; Reduced-flavodoxins; Gcv-H; N(6)-octanoyl-L-lysine residue; (R)-Allantoin; 2-Oxo-6-aminocaproate; delta1-Piperideine-2-carboxylate; L-2-Amino-6-oxopimelate; Mg; 2-Amino-3-carboxymuconate semialdehyde; Formaldehyde; 5-Aminopentanoate; DNA; Protein; mRNA; Cl-; Co2+; Stearoylcardiolipin (B. subtilis); core oligosaccharide lipid A; Dimethylbenzimidazole; H+; ATP; ADP; H2O; Phosphate; 1,3-Propanediol; 3-Hydroxypropanal; Gulonate; 3-Dehydro-L-gulonate; D-arabino-6-Phospho-hex-3-ulose; 5-Aminopentanamide; 3-Sulfinoalanine; 3-Sulfinopyruvate; D-Aspartate; (E)-Cinnamate; D-methylmalonyl-CoA; Allantoate; Ureidoglycine; L-Fuculose; L-Fuculose1-phosphate; Salicylaldehyde; SALC; 6-O-phosphonato-beta-D-fructofuranose; 1,2-Dihydroxycyclohexa-3,5-diene-1-carboxylate; GLCN; D-Xylonolactone; Ribose 1-phosphate; cis-1,2-dihydroxybenzoate; alpha-D-Ribose 5-phosphate; L-Pipecolate; delta1-Piperideine-6-L-carboxylate; Glutaconyl-1-CoA; Thymine; deoxyribose-1-phosphate; L-Iditol; L-Sorbose; Dulcose; Ureidoglycolate; 4-Hydroxybutanoate; 4-Hydroxybutyryl-CoA; N-formyl-L-glutamate; Butanoylphosphate; N-Formyl-L-glutamate; GLUM; 4-Hydroxyphenylacetaldehyde; Benzaldehyde; PLCT; 2-Hydroxyglutarate; 2-Hydroxyglutaryl-CoA; deoxyribose 1-phosphate; (2S)-2-hydroxy-2-methyl-3-oxobutanoate; (1S,2S)-2-hydroxy-1-methylpropane-1,2,3-tricarboxylate; D-Citramalate; Citraconate; 2-Amino-acetoacetate; [Pyruvate kinase] phosphate; [Pyruvate kinase]; (1E)-1-methylprop-1-ene-1,2,3-tricarboxylate; alpha-D-Galactose; 5-Oxopentanoate; Glutarate; L-2-Aminoadipate; 2-Oxoadipate; Muconolactone; 1-O-phosphonato-D-mannitol; D-Mannitol; cis,cis-Muconate; gamma-glutamyl-putrescine; gamma-glutamyl-gamma-butyraldehyde; Dimethylglycine; Sarcosine; alpha,omega-Diamine; omega-Aminoaldehyde; 5-Formiminotetrahydrofolate; (4S,5S)-4,5-Dihydroxy-2,6-dioxohexanoate; Butanal; DKDI; 5-Deoxy glucuronic acid; D-Lysine; gamma-L-Glutamylputrescine; L-Rhamnonate; 2-Dehydro-3-deoxy-L-rhamnonate; 3'-AMP; (+/-)-trans-Acenaphthene-1,2-diol; Acenaphthoquinone; Cadaverine; Hydrouracil; D-Xylono-1,4-lactone; (2R,3S,4R)-2,3,4,5-tetrahydroxypentanoate; L-Rhamnofuranose; L-Rhamno-1,4-lactone; D-Galactono-1,4-lactone; Lactose-6-phosphate; 6-Phospho-D-galactose; 2,5-Dioxopentanoate; cis-1,2-Dihydronaphthalene-1,2-diol; 1,2-Naphthalenediol; 2-Dehydro-3-deoxy-D-galactonate; 3-Ureidopropanoate; Naphthalene; [Isocitrate dehydrogenase (NADP+)]; [Isocitrate dehydrogenase (NADP+)] phosphate.

Boundary reactions, extracellular, leaves the system: H+; Fumarate; Succinate; Pb; PPi; L-Proline; Na+; Cd2+; Cbl; Inosine; L-Glutamate; Cytidine; Ca2+; Cu2+; Thymidine; (R)-3-Hydroxybutanoate; NH3; Ni2+; K+; Glycerol; Phosphate; Deoxyadenosine; Uridine; Palmitate; D-Glucose; Deoxycytidine; Carnitine; Xylose; L-Aspartate; L-Alanine; XAN; Allantoin; Heme; D-Alanine; Galactose; Cytosine; Glycine; Thiamin; Acetoacetate; Butyrate; L-Lactate; Zn2+; Sulfate; BET; Myristic acid; Mn2+; Guanosine; Hg2+; Vitamin B12; Choline; Uracil; ocdca; Adenine; Calomide; H2O; Mg; fe3; O2; Methanol; CO2; Enterobactin; Fe-enterochlin.